# Aminoacyl-tRNA biosynthesis - Pedobacter sp. FW305-3-2-15-E-R2A2
KEGG pathway pedf00970
Organism: Pedobacter sp. FW305-3-2-15-E-R2A2 (Prokaryotes > Bacteria > Bacteroidota > Pedobacter)
Genes are placed on KEGG's reference pathway by orthology. The organism may not use every step.
Only part of this genome's gene assignments is listed here.
Class: Genetic Information Processing > Translation

[Reactions]
L-Tyrosine => L-Tyrosyl-tRNA(Tyr). ATP + L-Tyrosine + tRNA(Tyr) <=> AMP + Diphosphate + L-Tyrosyl-tRNA(Tyr) (R02918, EC 6.1.1.1). Catalysed by tyrosyl-tRNA synthetase: tyrS (AAFF35_03630).
L-Arginine => L-Arginyl-tRNA(Arg). ATP + L-Arginine + tRNA(Arg) <=> AMP + Diphosphate + L-Arginyl-tRNA(Arg) (R03646, EC 6.1.1.19). Catalysed by arginyl-tRNA synthetase: argS (AAFF35_11240).
L-Asparagine => L-Asparaginyl-tRNA(Asn). ATP + L-Asparagine + tRNA(Asn) <=> AMP + Diphosphate + L-Asparaginyl-tRNA(Asn) (R03648, EC 6.1.1.22). Catalysed by asparaginyl-tRNA synthetase: asnS (AAFF35_06175).
L-Asparaginyl-tRNA(Asn) => L-Aspartyl-tRNA(Asn). L-Asparaginyl-tRNA(Asn) + L-Glutamate + Orthophosphate + ADP <=> L-Aspartyl-tRNA(Asn) + L-Glutamine + ATP + H2O (R04212, EC 6.3.5.6). Catalysed by aspartyl-tRNA(Asn)/glutamyl-tRNA(Gln) amidotransferase subunit B: gatB (AAFF35_09170).
L-Glutamine => Glutaminyl-tRNA. ATP + L-Glutamine + tRNA(Gln) <=> AMP + Diphosphate + Glutaminyl-tRNA (R03652, EC 6.1.1.18). Catalysed by glutaminyl-tRNA synthetase: AAFF35_29580.
Glutaminyl-tRNA => L-Glutamyl-tRNA(Gln). Glutaminyl-tRNA + L-Glutamate + Orthophosphate + ADP <=> L-Glutamyl-tRNA(Gln) + L-Glutamine + ATP + H2O (R03905, EC 6.3.5.7). Catalysed by aspartyl-tRNA(Asn)/glutamyl-tRNA(Gln) amidotransferase subunit B: gatB.
L-Lysine => L-Lysyl-tRNA. ATP + L-Lysine + tRNA(Lys) <=> AMP + Diphosphate + L-Lysyl-tRNA (R03658, EC 6.1.1.6). Catalysed by lysyl-tRNA synthetase, class II: lysS (AAFF35_20585).
L-Methionyl-tRNA + 10-Formyltetrahydrofolate <=> Tetrahydrofolate + N-Formylmethionyl-tRNA (R03940, EC 2.1.2.9). Catalysed by methionyl-tRNA formyltransferase: fmt (AAFF35_23475).
L-Phenylalanine => L-Phenylalanyl-tRNA(Phe). ATP + L-Phenylalanine + tRNA(Phe) <=> AMP + Diphosphate + L-Phenylalanyl-tRNA(Phe) (R03660, EC 6.1.1.20). Catalysed by phenylalanyl-tRNA synthetase beta chain: pheT (AAFF35_25140).
L-Proline => L-Prolyl-tRNA(Pro). ATP + L-Proline + tRNA(Pro) <=> AMP + Diphosphate + L-Prolyl-tRNA(Pro) (R03661, EC 6.1.1.15). Catalysed by prolyl-tRNA synthetase: proS (AAFF35_07935).
L-Serine => L-Seryl-tRNA(Ser). ATP + L-Serine + tRNA(Ser) <=> AMP + Diphosphate + L-Seryl-tRNA(Ser) (R03662, EC 6.1.1.11). Catalysed by seryl-tRNA synthetase: serS (AAFF35_26950).
L-Tryptophan => L-Tryptophanyl-tRNA(Trp). ATP + L-Tryptophan + tRNA(Trp) <=> AMP + Diphosphate + L-Tryptophanyl-tRNA(Trp) (R03664, EC 6.1.1.2). Catalysed by tryptophanyl-tRNA synthetase: trpS (AAFF35_08790).
L-Glutamate => L-Glutamyl-tRNA(Glu). tRNA(Glu) + L-Glutamate + ATP <=> L-Glutamyl-tRNA(Glu) + Diphosphate + AMP (R05578, EC 6.1.1.17). Catalysed by glutamyl-tRNA synthetase: gltX (AAFF35_29525).
L-Serine => L-Seryl-tRNA(Sec). ATP + L-Serine + tRNA(Sec) <=> AMP + Diphosphate + L-Seryl-tRNA(Sec) (R08218, EC 6.1.1.11). Catalysed by seryl-tRNA synthetase: serS.
